conversion (BioSystemsUM/merlinv4_paper): tRNA modification: queuosine
Organism: an organism or community that the file does not name
3 reactions and 3 genes.
The model file names no subsystems; reactions are grouped by the subsystem or pathway that their identifiers have in BiGG, VMH, KEGG or MetaCyc, so a group may be only a fragment of its pathway.

reaction | equation | compartment | EC | gene rule | PMID
QUERT: 7-aminomethyl-7-deazaguanine=>7-aminomethyl-7-deazaguaninyltRNA | 7-aminomethyl-7-deazaguanine_C7H10N5O → 7-aminomethyl-7-deazaguaninyl tRNA_C7H10N5O | 4 | - | SYNPCC7942_RS02325 | -
SAMTRI: S-Adenosyl-L-methionine+7-aminomethyl-7-deazaguaninyltRNA=>H++Adenine+Epoxyquenosine34tRNA+L-Methionine | S-Adenosyl-L-methionine_C15H23N6O5S + 7-aminomethyl-7-deazaguaninyl tRNA_C7H10N5O → L-Methionine_C5H11NO2S + Adenine_C5H5N5 + Epoxyquenosine34 tRNA_C12H16N5O4 + H+_H | 4 | - | SYNPCC7942_RS11930 | -
EPXQR: H++Nicotinamideadeninedinucleotidephosphate-reduced+Epoxyquenosine34tRNA=>Nicotinamideadeninedinucleotidephosphate+H2OH2O+Quenosine34tRNA | Nicotinamide adenine dinucleotide phosphate - reduced_C21H26N7O17P3 + Epoxyquenosine34 tRNA_C12H16N5O4 + H+_H → H2O H2O_H2O + Nicotinamide adenine dinucleotide phosphate_C21H25N7O17P3 + Quenosine34 tRNA_C12H16N5O3 | 4 | - | SYNPCC7942_RS02695 | -

Genes: SYNPCC7942_RS02695, SYNPCC7942_RS11930, SYNPCC7942_RS02325